A KEGG organism pathway
Organism: Lysobacter sp. CW239 (Prokaryotes > Bacteria > other Gammaproteobacteria > Lysobacter)
Genes are placed on KEGG's reference pathway by orthology. The organism may not use every step.
Only part of this genome's gene assignments is listed here.

Reaction sequence 1 (genes listed for only part of it)
1. 2-Oxoglutarate + Enzyme N6-(lipoyl)lysine => [Dihydrolipoyllysine-residue succinyltransferase] S-succinyldihydrolipoyllysine. Reaction R00621 then R03316 or R01700.
2. [Dihydrolipoyllysine-residue succinyltransferase] S-succinyldihydrolipoyllysine <=> Succinyl-CoA + Enzyme N6-(dihydrolipoyl)lysine. Succinyl-CoA + Enzyme N6-(dihydrolipoyl)lysine <=> CoA + [Dihydrolipoyllysine-residue succinyltransferase] S-succinyldihydrolipoyllysine (R02570, EC 2.3.1.61). Catalysed by 2-oxoglutarate dehydrogenase E2 component (dihydrolipoamide succinyltransferase): sucB (H2514_07660).
3. Enzyme N6-(dihydrolipoyl)lysine <=> Enzyme N6-(lipoyl)lysine. Enzyme N6-(dihydrolipoyl)lysine + NAD+ <=> Enzyme N6-(lipoyl)lysine + NADH + H+ (R07618, EC 1.8.1.4). Catalysed by dihydrolipoyl dehydrogenase: lpdA (H2514_07665), lpdA (H2514_11815).
4. Succinyl-CoA <=> Succinate. ATP + Succinate + CoA <=> ADP + Orthophosphate + Succinyl-CoA (R00405, EC 6.2.1.5). Catalysed by succinyl-CoA synthetase alpha subunit: sucD (H2514_02020); succinyl-CoA synthetase beta subunit: sucC (H2514_02015).
5. Succinate <=> Fumarate. Quinone + Succinate <=> Hydroquinone + Fumarate (R02164, EC 1.3.5.1). Catalysed by succinate dehydrogenase cytochrome b subunit: sdhC (H2514_08255); succinate dehydrogenase membrane anchor subunit: sdhD (H2514_08250).
6. Fumarate <=> (S)-Malate. Reaction R01082.
7. (S)-Malate <=> Oxaloacetate. (S)-Malate + NAD+ <=> Oxaloacetate + NADH + H+ (R00342, EC 1.1.1.37). Catalysed by malate dehydrogenase: H2514_02945.

Reaction sequence 2
1. Pyruvate + Thiamin diphosphate => 2-(alpha-Hydroxyethyl)thiamine diphosphate. Pyruvate + Thiamin diphosphate <=> 2-(alpha-Hydroxyethyl)thiamine diphosphate + CO2 (R00014, EC 1.2.4.1). Catalysed by pyruvate dehydrogenase E1 component: aceE (H2514_12080).
2. 2-(alpha-Hydroxyethyl)thiamine diphosphate + Enzyme N6-(lipoyl)lysine <=> [Dihydrolipoyllysine-residue acetyltransferase] S-acetyldihydrolipoyllysine + Thiamin diphosphate (R03270, EC 1.2.4.1). Catalysed by pyruvate dehydrogenase E1 component: aceE.
3. [Dihydrolipoyllysine-residue acetyltransferase] S-acetyldihydrolipoyllysine <=> Acetyl-CoA + Enzyme N6-(dihydrolipoyl)lysine. Acetyl-CoA + Enzyme N6-(dihydrolipoyl)lysine <=> CoA + [Dihydrolipoyllysine-residue acetyltransferase] S-acetyldihydrolipoyllysine (R02569, EC 2.3.1.12). Catalysed by pyruvate dehydrogenase E2 component (dihydrolipoyllysine-residue acetyltransferase): H2514_11825.
* Alternative to steps 1-3: Pyruvate => Acetyl-CoA. Pyruvate + CoA + NAD+ <=> Acetyl-CoA + CO2 + NADH + H+ (R00209, EC 1.2.1.104). Catalysed by pyruvate dehydrogenase E1 component: aceE; dihydrolipoyl dehydrogenase: lpdA; pyruvate dehydrogenase E2 component (dihydrolipoyllysine-residue acetyltransferase): H2514_11825.
4. Enzyme N6-(dihydrolipoyl)lysine <=> Enzyme N6-(lipoyl)lysine. Reaction R07618 (lpdA), as in step 3 of reaction sequence 1.

Reaction sequence 3 (genes listed for only part of it)
1. Oxaloacetate + Acetyl-CoA <=> Citrate. Citrate + CoA <=> Acetyl-CoA + H2O + Oxaloacetate (R00351, EC 2.3.3.5). Catalysed by 2-methylcitrate synthase: prpC (H2514_02955).
2. Citrate <=> Isocitrate. Citrate <=> cis-Aconitate + H2O (R01325, EC 4.2.1.3). Catalysed by aconitate hydratase A / 2-methylisocitrate dehydratase: acnA (H2514_07265). Then: Isocitrate <=> cis-Aconitate + H2O (R01900, EC 4.2.1.3). Catalysed by aconitate hydratase A / 2-methylisocitrate dehydratase: acnA. Alternatively: Citrate <=> Isocitrate (R01324, EC 4.2.1.3). Catalysed by aconitate hydratase A / 2-methylisocitrate dehydratase: acnA.
3. Isocitrate => 2-Oxoglutarate. Reaction R01899 then R00268 or R00267 or R00709.

This pathway is Citrate cycle (TCA cycle) - Lysobacter sp. CW239.
KEGG pathway lyw00020
Class: Metabolism > Carbohydrate metabolism

Modules complete in this genome
* Citrate cycle, first carbon oxidation, oxaloacetate => 2-oxoglutarate (M00010)
* Citrate cycle, second carbon oxidation, 2-oxoglutarate => oxaloacetate (M00011)
* Gluconeogenesis, oxaloacetate => fructose-6P (M00003)
* Pyruvate oxidation, pyruvate => acetyl-CoA (M00307)
* Methylcitrate cycle (M00982)
